Folate Metabolism in an organism or community that the file does not name
Subsystem of E. coli iJR904 (bioasp/meneco-pp), a genome-scale metabolic model of an organism or community that the file does not name. It holds 7 reactions.
The model file names no subsystems; reactions are grouped by the subsystem or pathway that their identifiers have in BiGG, VMH, KEGG or MetaCyc, so a group may be only a fragment of its pathway.

1. DHNPA2
   Dihydroneopterin -> Glycolaldehyde + 6-hydroxymethyl dihydropterin  (cytosol)

2. Glycolaldehyde dehydrogenase, EC 1.2.1.21
   Glycolaldehyde + H2O + NAD+ -> 2 H+ + Glycolate C2H3O3 + NADH  (cytosol)

3. Formyltetrahydrofolate deformylase, EC 3.5.1.10
   10-Formyltetrahydrofolate + H2O -> H+ + 5,6,7,8-Tetrahydrofolate + Formate  (cytosol)

4. Glycine Cleavage System, EC 1.4.4.2, 1.8.1.4, 2.1.2.10
   Glycine + NAD+ + 5,6,7,8-Tetrahydrofolate -> CO2 + 5,10-Methylenetetrahydrofolate + Ammonium + NADH  (cytosol)

5. Methylenetetrahydrofolate dehydrogenase (NADP), EC 1.5.1.5
   5,10-Methylenetetrahydrofolate + NADP+ <-> 5,10-Methenyltetrahydrofolate + H+ + NADPH  (cytosol)

6. Methenyltetrahydrofolate cyclohydrolase, EC 1.5.1.15, 3.5.4.9
   H2O + 5,10-Methenyltetrahydrofolate <-> 10-Formyltetrahydrofolate  (cytosol)

7. 5,10-methylenetetrahydrofolate reductase (NADH), EC 1.5.1.20
   H+ + 5,10-Methylenetetrahydrofolate + NADH -> NAD+ + 5-Methyltetrahydrofolate  (cytosol)